Stickland Reaction in an organism or community that the file does not name
Subsystem of SRR9206389.asm1 (Gibbons-Lab/2021_microbiome_course_data), a genome-scale metabolic model of an organism or community that the file does not name. It holds 3 reactions and 2 genes.
The model file names no subsystems; reactions are grouped by the subsystem or pathway that their identifiers have in BiGG, VMH, KEGG or MetaCyc, so a group may be only a fragment of its pathway.

reaction | equation | compartment | EC | gene rule | PMID
ILETA2: Branched-chain-amino-acid transaminase | (S)-3-Methyl-2-oxopentanoate + L-Glutamate <-> 2-Oxoglutarate + L-Isoleucine | cytosol | - | k141_72_90 | -
OIVD2E | (S)-3-Methyl-2-oxopentanoate + CoA + 4 H+ + NAD+ -> CO2 + 2-methylbutanoyl-CoA + NADH | cytosol | - | - | -
VOR2bE | 3-Methyl-2-oxobutanoate + CoA + Oxidized ferredoxin -> CO2 + Reduced ferredoxin + H+ + Isobutyryl-CoA | cytosol | - | k141_89_103 | -